Model Exported from COBRA Toolbox (danielriosgarza/hungerGamesModel): Histidine Metabolism
Organism: Bacteroides thetaiotaomicron VPI-5482
13 reactions and 15 genes.

1. ATP phosphoribosyltransferase, EC 2.4.2.17
   ATP(4-) + 5-Phospho-alpha-D-ribose 1-diphosphate → Diphosphate + 1-(5-Phosphoribosyl)-ATP  (cytoplasm)
   Genes: BT_0200

2. phosphoribosyl-ATP pyrophosphatase, EC 3.6.1.31
   H2O + 1-(5-Phosphoribosyl)-ATP → H+ + Diphosphate + 1-(5-Phosphoribosyl)-AMP  (cytoplasm)
   Genes: BT_1377

3. phosphoribosyl-AMP cyclohydrolase, EC 3.5.4.19
   H2O + 1-(5-Phosphoribosyl)-AMP → 1-(5-Phosphoribosyl)-5-[(5-phosphoribosylamino)methylideneamino]imidazole-4-carboxamide  (cytoplasm)
   Genes: BT_1377

4. 1-(5-phosphoribosyl)-5-[(5-phosphoribosylamino)methylideneamino)imidazole-4-carboxamide isomerase, EC 5.3.1.16
   1-(5-Phosphoribosyl)-5-[(5-phosphoribosylamino)methylideneamino]imidazole-4-carboxamide ⇌ 5-[(5-phospho-1-deoxyribulos-1-ylamino)methylideneamino]-1-(5-phosphoribosyl)imidazole-4-carboxamide  (cytoplasm)
   Genes: BT_1379

5. Imidazole-glycerol-3-phosphate synthase, EC 2.4.2.-
   L-Glutamine + 5-[(5-phospho-1-deoxyribulos-1-ylamino)methylideneamino]-1-(5-phosphoribosyl)imidazole-4-carboxamide → H+ + L-Glutamate + 5-Amino-1-(5-Phospho-D-ribosyl)imidazole-4-carboxamide + D-erythro-1-(Imidazol-4-yl)glycerol 3-phosphate  (cytoplasm)
   Genes: BT_1378 and BT_1380

6. imidazoleglycerol-phosphate dehydratase, EC 4.2.1.19
   D-erythro-1-(Imidazol-4-yl)glycerol 3-phosphate → H2O + 3-(Imidazol-4-yl)-2-oxopropyl phosphate  (cytoplasm)
   Genes: BT_0203

7. Histidinol-phosphate aminotransferase (EC 2.6.1.9)
   2-Oxoglutarate + L-Histidinol phosphate ⇌ L-Glutamate + 3-(Imidazol-4-yl)-2-oxopropyl phosphate  (cytoplasm)
   Genes: BT_0202

8. hydrolysis of L-Carnosine for uptake, EC 3.4.13.20, 3.4.13.18
   H2O + carnosine ⇌ L-Histidine + beta-Alanine  (cytoplasm)
   Genes: BT_4045 or BT_1615

9. Histidine ammonia-lyase (EC 4.3.1.3)
   L-Histidine → Ammonium + Urocanate  (cytoplasm)
   Genes: BT_2690

10. urocanase, EC 4.2.1.49
   H2O + Urocanate → 4-Imidazolone-5-propanoate  (cytoplasm)
   Genes: BT_2694

11. imidazolonepropionase, EC 3.5.2.7
   H2O + 4-Imidazolone-5-propanoate → H+ + N-Formimidoyl-L-glutamate  (cytoplasm)
   Genes: BT_2692

12. histidinol-phosphatase, EC 3.1.3.15
   H2O + L-Histidinol phosphate → phosphate + L-Histidinol  (cytoplasm)
   Genes: BT_0203 or BT_1478 or BT_4257

13. histidinol dehydrogenase, EC 1.1.1.23
   H2O + 2 NAD+ + L-Histidinol → 3 H+ + 2 NADH + L-Histidine  (cytoplasm)
   Genes: BT_0201